# Phosphatidylcholine Biosynthesis PC(16:0/16:0) (SMP0070066, PW071082)

Organism: Mus musculus
Category: Metabolite Pathway / Metabolic
Propagated by homology from PW015177

## Reactions and transport
1. PS(16:0/16:0) => PE(16:0/16:0) + Carbon dioxide; catalysed by Phosphatidylserine decarboxylase proenzyme, mitochondrial (Pisd)
2. Transport: PE(16:0/16:0) [Endoplasmic Reticulum Membrane] => PE(16:0/16:0) [Mitochondrial membrane]
3. Transport: PE(16:0/16:0) [Mitochondrial Inner Membrane] => PE(16:0/16:0) [Mitochondrial membrane]
4. PE(16:0/16:0) + S-Adenosylmethionine => S-Adenosylhomocysteine + PE-NMe(16:0/16:0); catalysed by Phosphatidylethanolamine N-methyltransferase (Pemt)
5. PE-NMe(16:0/16:0) + S-Adenosylmethionine => S-Adenosylhomocysteine + PE-NMe2(16:0/16:0); catalysed by Phosphatidylethanolamine N-methyltransferase (Pemt); EC 2.1.1.71
6. PE-NMe2(16:0/16:0) + S-Adenosylmethionine => S-Adenosylhomocysteine + PC(16:0/16:0); catalysed by Phosphatidylethanolamine N-methyltransferase (Pemt); EC 2.1.1.71
7. Transport: PC(16:0/16:0) [Endoplasmic Reticulum Membrane] => PC(16:0/16:0) [Mitochondrial membrane]
8. Ethanolamine + Adenosine triphosphate => Adenosine diphosphate + Hydrogen Ion + O-Phosphoethanolamine; catalysed by Choline kinase alpha (Chka); EC 2.7.1.82
9. Cytidine triphosphate + O-Phosphoethanolamine => CDP-Ethanolamine + Pyrophosphate; catalysed by Ethanolamine-phosphate cytidylyltransferase (Pcyt2); EC 2.7.7.14
10. CDP-Ethanolamine + DG(16:0/16:0/0:0) => Cytidine monophosphate + PE(16:0/16:0); catalysed by Choline/ethanolaminephosphotransferase 1 (Cept1)
11. Choline + Adenosine triphosphate => Adenosine diphosphate + Phosphorylcholine; catalysed by Choline kinase alpha (Chka)
12. Cytidine triphosphate + Phosphorylcholine => CDP-Choline + Pyrophosphate; catalysed by Choline-phosphate cytidylyltransferase A (Pcyt1a); EC 2.7.7.15
13. CDP-Choline + DG(16:0/16:0/0:0) => Cytidine monophosphate + Hydrogen Ion + PC(16:0/16:0); catalysed by Choline/ethanolaminephosphotransferase 1 (Cept1)

## Proteins
Choline-phosphate cytidylyltransferase A (Pcyt1a, P49586); Ethanolamine-phosphate cytidylyltransferase (Pcyt2, Q922E4); Choline kinase alpha (Chka, O54804); Choline/ethanolaminephosphotransferase 1 (Cept1, Q8BGS7); Phosphatidylethanolamine N-methyltransferase (Pemt, Q61907); Phosphatidylserine decarboxylase proenzyme, mitochondrial (Pisd, Q8BSF4)

## Metabolites
Adenosine diphosphate; Adenosine triphosphate; CDP-Choline; CDP-Ethanolamine; Carbon dioxide; Choline; Cytidine monophosphate; Cytidine triphosphate; DG(16:0/16:0/0:0); Ethanolamine; Hydrogen Ion; O-Phosphoethanolamine; PC(16:0/16:0); PE(16:0/16:0); PE-NMe(16:0/16:0); PE-NMe2(16:0/16:0); PS(16:0/16:0); Phosphorylcholine; Pyrophosphate; S-Adenosylhomocysteine; S-Adenosylmethionine

## Description
Phosphatidylcholines (PC) are a class of phospholipids that incorporate a phosphocholine headgroup into a diacylglycerol backbone. They are the most abundant phospholipid in eukaryotic cell membranes and has both structural and signalling roles. In eukaryotes, there exist two phosphatidylcholine biosynthesis pathways: the Kennedy pathway and the methylation pathway. The Kennedy pathway begins with the direct phosphorylation of free choline into phosphocholine followed by conversion into CDP-choline and subsequently phosphatidylcholine. It is the major synthesis route in animals. The methylation pathway involves the 3 successive methylations of phosphatidylethanolamine to form phosphatidylcholine. The first reaction of the Kennedy pathway involves the cytosol-localized enzyme choline/ethanolamine kinase catalyzing the conversion of choline into phosphocholine. Second, choline-phosphate cytidylyltransferase, localized to the endoplasmic reticulum membrane, catalyzes the conversion of phosphocholine to CDP-choline. Last, choline/ethanolaminephosphotransferase catalyzes phosphatidylcholine biosynthesis from CDP-choline. It requires either magnesium or manganese ions as cofactors. A parallel Kennedy pathway forms phosphatidylethanolamine from ethanolamine - the only difference being a different enzyme, ethanolamine-phosphate cytidylyltransferase, catalyzing the second step. Phosphatidylethanolamine is also synthesized from phosphatidylserine in the mitochondrial membrane by phosphatidylserine decarboxylase. Phosphatidylethanolamine funnels into the methylation pathway in which phosphatidylethanolamine N-methyltransferase (PEMT) then catalyzes three sequential N-methylation steps to convert phosphatidylethanolamine to phosphatidylcholine. PEMT uses S-adenosyl-L-methionine as a methyl donor.

## References
PMID 15489334, PMID 21183079, PMID 19468303, PMID 15161093, PMID 12693553